One subsystem of KBase model GCF_000175215.2, a genome-scale metabolic model of Asticcacaulis excentricus CB 48: 4 reactions and 7 genes.
The model file names no subsystems; reactions are grouped by the subsystem or pathway that their identifiers have in BiGG, VMH, KEGG or MetaCyc, so a group may be only a fragment of its pathway.

1. Biotin synthase, EC 2.8.1.6
   S-Adenosyl-L-methionine + S + Dethiobiotin -> L-Methionine + H+ + BIOT + 5'-Deoxyadenosine  (cytosol)
   Genes: ASTEX_RS11130

2. 2C-methyl-D-erythritol 2,4 cyclodiphosphate dehydratase
   NADH + H+ + 2-C-methyl-D-erythritol2-4-cyclodiphosphate -> H2O + NAD + 1-Hydroxy-2-methyl-2-butenyl 4-diphosphate  (cytosol)
   Genes: ASTEX_RS04500

3. thiazole phosphate synthesis
   ATP + L-Tyrosine + L-Cysteine + 1-deoxy-D-xylulose5-phosphate -> H2O + CO2 + PPi + AMP + L-Alanine + 2 H+ + 4-Methyl-5--2-phosphoethyl-thiazole + 4-Hydroxy-benzylalcohol  (cytosol)
   Genes: ASTEX_RS03750 and ASTEX_RS18860 and ASTEX_RS14920 and ASTEX_RS14900 and ASTEX_RS13675

4. S-adenosylmethione:2-demethylmenaquinone methyltransferase
   S-Adenosyl-L-methionine + 2-Demethylmenaquinone 8 -> S-Adenosyl-homocysteine + H+ + Menaquinone 8  (cytosol)

Genes: ASTEX_RS11130, ASTEX_RS04500, ASTEX_RS03750, ASTEX_RS18860, ASTEX_RS14920, ASTEX_RS14900, ASTEX_RS13675

Subsystem: Cofactor and Prosthetic Group Biosynthesis